Vitamin B6 metabolism in an organism or community that the file does not name
Subsystem of Model Exported from COBRA Toolbox (emilpaulitz/PCM), a genome-scale metabolic model of an organism or community that the file does not name. It holds 3 reactions and 5 genes.

1. O-Phospho-4-hydroxy-L-threonine:2-oxoglutarate aminotransferase (R05085), EC 2.6.1.52
   alpha-Ketoglutarate, 2-Oxoglutarate + H+, proton + O-Phospho-4-hydroxy-L-threonine ⇌ Glutamate + 2-Oxo-3-hydroxy-4-phosphobutanoate  (chloroplast)
   Genes: LOC116253814 or lcl_NC_045142.1_prot_XP_031484621.1_896 or lcl_NC_045147.1_prot_XP_031496333.1_1797

2. O-Phospho-4-hydroxy-L-threonine phospho-lyase (adding water) (R05086), EC 4.2.3.1
   H2O, water + O-Phospho-4-hydroxy-L-threonine ⇌ Orthophosphate + 2 H+, proton + 4-Hydroxy-L-threonine  (chloroplast)
   Genes: lcl_NC_045138.2_prot_XP_031490239.1_2678

3. D-ribose 5-phosphate,D-glyceraldehyde 3-phosphate pyridoxal 5'-phosphate-lyase (glutamine-hydrolyzing) (R10089), EC 4.3.3.6
   Glutamine + H+, proton + D-Ribose 5-phosphate + Glyceraldehyde 3-phosphate → 3 H2O, water + Orthophosphate + Glutamate + Pyridoxal phosphate  (chloroplast)
   Genes: lcl_NC_045143.1_prot_XP_031488077.1_1522
   Note: Evidence and GPR from Uniprot or BRENDA